One subsystem of Path2Models BMID000000141626, a genome-scale metabolic model of Halopiger xanaduensis (strain DSM 18323 / JCM 14033 / SH-6): 3 reactions and 2 genes.
The model assigns no subsystems; reactions are grouped by the KEGG pathway of their KEGG reaction, so a group may be only a fragment of its pathway. Arrows are two-way because the pipeline did not curate directions.

reaction | equation | compartment | EC | gene rule | PMID
farnesyl-diphosphate:farnesyl-diphosphate farnesyltransferase | 2 Farnesyl diphosphate <-> diphosphate(3-) + presqualene diphosphate | intracellular | 2.5.1.-, 2.5.1.103, 2.5.1.21, 2.5.1.96 | HALXA_RS09605 or MetaCyc_GIXL_1996_MONOMER | -
presqualene-diphosphate diphosphate-lyase (reducing, squalene-forming) | H(+) + presqualene diphosphate + NADPH <-> diphosphate(3-) + squalene + NADP(+) | intracellular | 1.3.1.-, 1.3.1.96, 2.5.1.21 | HALXA_RS09605 or MetaCyc_GIXL_1996_MONOMER | -
squalene,NADPH:oxygen oxidoreductase (2,3-epoxidizing) | H(+) + squalene + dioxygen + NADPH <-> (S)-2,3-epoxysqualene + H2O + NADP(+) | intracellular | 1.14.13.132, 1.14.99.7 | - | -

Genes: HALXA_RS09605, MetaCyc_GIXL_1996_MONOMER

Subsystem: Sesquiterpenoid and triterpenoid biosynthesis